Escherichia coli serotype O:85/Salmonella enterica serotype O:17 O antigen biosynthesis in an organism or community that the file does not name
Subsystem of filtered-Reactions.tbl (DriesClose/Validation-PaRMMoSaHN), a genome-scale metabolic model of an organism or community that the file does not name. It holds 4 reactions and 2 genes.

reaction | equation | compartment | EC | gene rule | PMID
rxn00292_c0: UDP-N-acetyl-D-glucosamine 2-epimerase | H2O + UDP-N-acetylglucosamine -> UDP + N-Acetyl-D-mannosamine | cytosol | 5.1.3.14 | EGBHEG_24720 | -
rxn00297_c0: UDP-N-acetyl-D-glucosamine 2-epimerase | UDP-N-acetylglucosamine <-> UDP-N-acetyl-D-mannosamine | cytosol | 5.1.3.14 | EGBHEG_24720 | -
rxn01953_c0: N-acetyl-D-mannosamine N-acetylmannosaminohydrolase | H2O + UDP-N-acetyl-D-mannosamine -> UDP + N-Acetyl-D-mannosamine | cytosol | 5.1.3.14 | EGBHEG_24720 | -
rxn08040_c0: UDP-N-acetyl-D-glucosamine:undecaprenyl-phosphate N-acetyl-D-glucosamine phosphotransferase | UDP-N-acetylglucosamine + Undecaprenylphosphate <-> UMP + Undecaprenyl diphospho N-acetyl-glucosamine | cytosol | 2.7.8.33 | EGBHEG_20505 | -